AGORA2 Finegoldia magna ACS 171 V Col3: Reactions with no subsystem
Organism: Finegoldia magna ACS 171 V Col3
4 reactions and 1 gene.

- ADP [cytosol] + 4 proton [extracellular space] + hydrogenphosphate [cytosol] → ATP [cytosol] + Water [cytosol] + 3 proton [cytosol]. ATP synthase (four protons for one ATP) (EC 3.6.3.14), no gene assigned.
- 2 Ferrocytochrome C + 2 proton + 0.5 O2 → 2 Ferricytochrome c + Water in the cytosol. cytochrome-c oxidase (2 protons) (EC 1.9.3.1), encoded by HMPREF9261_RS08910.
- 2 Ferrocytochrome C [cytosol] + 6 proton [cytosol] + 0.5 O2 [cytosol] → 2 Ferricytochrome c [cytosol] + Water [cytosol] + 4 proton [extracellular space]. cytochrome-c oxidase (H+/e- = 2) (EC 1.9.3.1), encoded by unknown genes and HMPREF9261_RS08910 and unknown gene.
- 0.0030965 10-Formyltetrahydrofolate + 0.0030965 2-Demethylmenaquinone 8 + 0.0030965 5-Methyltetrahydrofolate + 0.0030965 acyl carrier protein + 0.025011 Peptidoglycan polymer (n subunits) + 0.0030965 Adenosylcobalamin + 0.42793 L-alanine + 0.0030965 S-Adenosyl-L-methionine + 0.2467 L-arginine + 0.20083 L-asparagine + 0.20083 L-aspartate + 40.1102 ATP + 0.0030965 calcium(2+) + 0.0030965 Chloride + 0.010648 cardiolipin (tetraoctadecanoyl, n-C18:0) + 0.010648 cardiolipin (14-methyl-hexadecanoyl, anteiso-C17) + 0.010648 cardiolipin (15-methyl-hexadecanoyl, iso-C17) + 0.0030965 Coenzyme A + 0.0030965 Co2+ + 0.084104 CTP + 0.0030965 Cu2+ + 0.076147 L-cysteine + 0.021792 dATP + 0.010255 dCTP + 0.010255 dGTP + DNA replication + 0.021792 dTTP + 0.0030965 Flavin adenine dinucleotide oxidized + 0.0030965 Fe2+ + 0.0030965 Fe3+ + 0.21909 L-glutamine + 0.21909 L-glutamate + 0.50987 Glycine + 0.001806 glycerol teichoic acid (n=45), linked, unsubstituted + 0.001806 glycerol teichoic acid (n=45), linked, D-ala substituted + 0.001806 glycerol teichoic acid (n=45), linked, glucose substituted + 0.0030965 Reduced glutathione + 0.13541 GTP + 35.5403 Water + 0.079264 L-histidine + 0.2418 L-isoleucine + 0.0030965 potassium + 0.37539 L-leucine + 0.28544 L-lysine + 0.1278 L-methionine + 0.0030965 magnesium + 0.0030965 Mn2+ + 0.0030965 Menaquinone 8 + 0.0030965 Nicotinamide adenine dinucleotide + 0.0030965 Nicotinamide adenine dinucleotide phosphate + 0.010648 phosphatidylethanolamine (dioctadecanoyl, n-C18:0) + 0.010648 Phosphatidylethanolamine (14-methyl-hexadecanoyl, anteiso-C17) + 0.010648 Phosphatidylethanolamine (15-methyl-hexadecanoyl, iso-C17) + 0.010648 Phosphatidylglycerol (dioctadecanoyl, n-C18:0) + 0.010648 Phosphatidylglycerol (14-methyl-hexadecanoyl, anteiso-C17) + 0.010648 Phosphatidylglycerol (15-methyl-hexadecanoyl, iso-C17) + 0.15452 L-phenylalanine + 0.0030965 Protoheme + 0.18435 L-proline + Protein biosynthesis + 0.0030965 Putrescine + 0.0030965 Pyridoxal 5-phosphate + 0.0030965 Ubiquinone-8 + 0.0030965 Riboflavin + RNA transcription + 0.17946 L-serine + 0.0030965 Siroheme + 0.0030965 sulfate + 0.0030965 Spermidine + 0.001885 minor teichoic acid (acetylgalactosamine glucose phosphate, n=30) + 0.0030965 5,6,7,8-Tetrahydrofolate + 0.0030965 Thiamine diphosphate + 0.21107 L-threonine + 0.047202 L-tryptophan + 0.12068 L-tyrosine + 0.025011 Undecaprenyl diphosphate + 0.090832 UTP + 0.35223 L-valine + 0.0030965 Zinc → 0.025011 Peptidoglycan polymer (n-1 subunits) + 40 ADP + 0.0030965 apoprotein + Produced biomass + 0.0030965 Cobinamide + 0.0030965 5,6-Dimethylbenzimidazole + 40 proton + 39.9969 hydrogenphosphate + 0.48461 Diphosphate in the cytosol. bio1, no gene assigned.